Pathway: One carbon pool by folate - Pandoraea pnomenusa DSM 16536
KEGG pathway ppnm00670
Organism: Pandoraea pnomenusa DSM 16536 (Prokaryotes > Bacteria > Betaproteobacteria > Pandoraea)
Derived from the reference map by orthology, which does not show that the pathway is active here.
Class: Metabolism > Metabolism of cofactors and vitamins

## C1-unit interconversion, prokaryotes (module M00140, partly present)
1. Tetrahydrofolate <=> 5,10-Methylenetetrahydrofolate. 5,10-Methylenetetrahydrofolate + Glycine + H2O <=> Tetrahydrofolate + L-Serine (R00945, EC 2.1.2.1). Catalysed by glycine hydroxymethyltransferase: glyA (LV28_06820).
2. 5,10-Methylenetetrahydrofolate <=> 5,10-Methenyltetrahydrofolate. 5,10-Methylenetetrahydrofolate + NADP+ <=> 5,10-Methenyltetrahydrofolate + NADPH (R01220, EC 1.5.1.5). Catalysed by methylenetetrahydrofolate dehydrogenase (NADP+) / methenyltetrahydrofolate cyclohydrolase: LV28_24395.
3. 5,10-Methenyltetrahydrofolate <=> 10-Formyltetrahydrofolate. 5,10-Methenyltetrahydrofolate + H2O <=> 10-Formyltetrahydrofolate + H+ (R01655, EC 3.5.4.9). Catalysed by methylenetetrahydrofolate dehydrogenase (NADP+) / methenyltetrahydrofolate cyclohydrolase: LV28_24395.
4. 10-Formyltetrahydrofolate <=> Tetrahydrofolate. Reaction R00943. No gene is listed for this step.

## Methionine degradation (module M00035, partly present)
1. L-Methionine => S-Adenosyl-L-methionine. Orthophosphate + Diphosphate + S-Adenosyl-L-methionine <=> ATP + L-Methionine + H2O (R00177, EC 2.5.1.6). Catalysed by S-adenosylmethionine synthetase: LV28_15405.
2. S-Adenosyl-L-methionine => S-Adenosyl-L-homocysteine. S-Adenosyl-L-methionine + DNA cytosine <=> S-Adenosyl-L-homocysteine + 5-Methylcytosine in DNA (R04858, EC 2.1.1.37). Catalysed by DNA (cytosine-5)-methyltransferase 1: LV28_12180, LV28_24550.
3. S-Adenosyl-L-homocysteine => L-Homocysteine. S-Adenosyl-L-homocysteine + H2O <=> Adenosine + L-Homocysteine (R00192, EC 3.13.2.1). Catalysed by adenosylhomocysteinase: LV28_15670.
4. L-Serine + L-Homocysteine => L-Cystathionine. Reaction R01290. No gene is listed for this step.

## Further reactions
Betaine aldehyde => Betaine. Betaine aldehyde + NAD+ + H2O <=> Betaine + NADH + 2 H+ (R02565, EC 1.2.1.8). Catalysed by betaine-aldehyde dehydrogenase: LV28_05895.
Betaine aldehyde => Betaine. Betaine aldehyde + NADP+ + H2O <=> Betaine + NADPH + 2 H+ (R02566, EC 1.2.1.8). Catalysed by betaine-aldehyde dehydrogenase: LV28_05895.
5-Methyltetrahydrofolate <=> Tetrahydrofolate. 5-Methyltetrahydrofolate + L-Homocysteine <=> Tetrahydrofolate + L-Methionine (R00946, EC 2.1.1.13). Catalysed by 5-methyltetrahydrofolate--homocysteine methyltransferase: LV28_16465.
Tetrahydrofolate <=> 5,10-Methylenetetrahydrofolate. [Protein]-S8-aminomethyldihydrolipoyllysine + Tetrahydrofolate <=> Dihydrolipoylprotein + 5,10-Methylenetetrahydrofolate + Ammonia (R04125, EC 2.1.2.10). Catalysed by glycine cleavage system T protein (aminomethyltransferase): LV28_13745.
5,10-Methylenetetrahydrofolate <=> Dihydrofolate. dUMP + 5,10-Methylenetetrahydrofolate <=> Dihydrofolate + dTMP (R02101, EC 2.1.1.45). Catalysed by thymidylate synthase: LV28_23070.
Dihydrofolate <=> Tetrahydrofolate. Tetrahydrofolate + NAD+ <=> Dihydrofolate + NADH + H+ (R00936, EC 1.5.1.3). Catalysed by dihydrofolate reductase: LV28_23065.
Dihydrofolate <=> Tetrahydrofolate. Tetrahydrofolate + NADP+ <=> Dihydrofolate + NADPH + H+ (R00939, EC 1.5.1.3). Catalysed by dihydrofolate reductase: LV28_23065.
5,10-Methylenetetrahydrofolate => 5-Methyltetrahydrofolate. 5-Methyltetrahydrofolate + NAD+ <=> 5,10-Methylenetetrahydrofolate + NADH + H+ (R07168, EC 1.5.1.54). Catalysed by methylenetetrahydrofolate reductase (NADH): LV28_15685.
5,10-Methenyltetrahydrofolate => Folinic acid. Folinic acid <=> 5,10-Methenyltetrahydrofolate + H2O (R02300, EC 2.1.2.10). Catalysed by glycine cleavage system T protein (aminomethyltransferase): LV28_13745.
Folinic acid => 5,10-Methenyltetrahydrofolate. ATP + Folinic acid + H+ <=> ADP + Orthophosphate + 5,10-Methenyltetrahydrofolate (R02301, EC 6.3.3.2). Catalysed by 5-formyltetrahydrofolate cyclo-ligase: LV28_15850.
5,10-Methenyltetrahydrofolate => Tetrahydrofolate. 5'-Phosphoribosylglycinamide + 5,10-Methenyltetrahydrofolate + H2O <=> 5'-Phosphoribosyl-N-formylglycinamide + Tetrahydrofolate (R04326, EC 2.1.2.2). Catalysed by phosphoribosylglycinamide formyltransferase 1: LV28_08885.
10-Formyltetrahydrofolate => Tetrahydrofolate. 10-Formyltetrahydrofolate + H2O <=> Formate + Tetrahydrofolate (R00944, EC 3.5.1.10). Catalysed by formyltetrahydrofolate deformylase: purU (LV28_17245).
10-Formyltetrahydrofolate <=> Tetrahydrofolate. 10-Formyltetrahydrofolate + 5'-Phosphoribosylglycinamide <=> Tetrahydrofolate + 5'-Phosphoribosyl-N-formylglycinamide (R04325, EC 2.1.2.2). Catalysed by phosphoribosylglycinamide formyltransferase 1: LV28_08885.
10-Formyltetrahydrofolate <=> Tetrahydrofolate. 10-Formyltetrahydrofolate + 1-(5'-Phosphoribosyl)-5-amino-4-imidazolecarboxamide <=> Tetrahydrofolate + 1-(5'-Phosphoribosyl)-5-formamido-4-imidazolecarboxamide (R04560, EC 2.1.2.3). Catalysed by phosphoribosylaminoimidazolecarboxamide formyltransferase / IMP cyclohydrolase: purH (LV28_10985).
Folate => Tetrahydrofolate. Tetrahydrofolate + 2 NAD+ <=> Folate + 2 NADH + 2 H+ (R00937, EC 1.5.1.3). Catalysed by dihydrofolate reductase: LV28_23065.
Folate => Tetrahydrofolate. Tetrahydrofolate + 2 NADP+ <=> Folate + 2 NADPH + 2 H+ (R00940, EC 1.5.1.3). Catalysed by dihydrofolate reductase: LV28_23065.
Folate <=> Dihydrofolate. Dihydrofolate + NAD+ <=> Folate + NADH + H+ (R02235, EC 1.5.1.3). Catalysed by dihydrofolate reductase: LV28_23065.
Folate <=> Dihydrofolate. Dihydrofolate + NADP+ <=> Folate + NADPH + H+ (R02236, EC 1.5.1.3). Catalysed by dihydrofolate reductase: LV28_23065.

## Other genes on the map
LV28_13735: glycine dehydrogenase (aminomethyl-transferring) [K00281; EC 1.4.4.2]
LV28_04075: dihydrolipoamide dehydrogenase [K00382; EC 1.8.1.4]
LV28_24425: dihydrolipoamide dehydrogenase [K00382; EC 1.8.1.4]
LV28_13740: glycine cleavage system protein H [K02437]

## Modules complete in this genome
Tetrahydrofolate biosynthesis, GTP => THF (M00126)
Glycine cleavage system (M00621)
